# De Novo Triacylglycerol Biosynthesis TG(16:1(9Z)/22:2(13Z,16Z)/16:1(9Z)) (SMP0135420, PW137088)

Organism: Mus musculus
Category: Metabolite Pathway / Metabolic
Propagated by homology from PW022369

## Description
A triglyceride (TG, triacylglycerol, TAG, or triacylglyceride) is an ester derived from glycerol and three fatty acids. Triglycerides are the main constituents of body fat in humans and other animals, as well as vegetable fat. They are also present in the blood to enable the bidirectional transference of adipose fat and blood glucose from the liver, and are a major component of human skin oils. (Wikipedia) De novo biosynthesis of triglycerides is also known as the phosphatidic acid pathway, and it is mainly associated with the liver and adipose tissue. All membrane-localized enzymes are coloured dark green in the image. First, dihydroxyacetone phosphate (or glycerone phosphate) from glycolysis is used by the cytosolic enzyme glycerol-3-phosphate dehydrogenase [NAD(+)] to synthesize sn-glycerol 3-phosphate. Second, the mitochondrial outer membrane enzyme glycerol-3-phosphate acyltransferase esterifies an acyl-group to the sn-1 position of sn-glycerol 3-phosphate to form 1-acyl-sn-glycerol 3-phosphate (lysophosphatidic acid or LPA). The next three steps are localized to the endoplasmic reticulum membrane. The enzyme 1-acyl-sn-glycerol-3-phosphate acyltransferase converts LPA into phosphatidic acid (1,2-diacyl-sn-glycerol 3-phosphate) by esterifying an acyl-group to the sn-2 position of the glycerol backbone. Next, magnesium-dependent phosphatidate phosphatase catalyzes the conversion of phosphatidic acid into diacylglycerol. Last, the enzyme diacylglycerol O-acyltransferase synthesizes triacylglycerol from diacylglycerol and a fatty acyl-CoA.

## Reactions among these elements
1. Dihydroxyacetone phosphate + NADH => Glycerol 3-phosphate + NAD; catalysed by Glycerol-3-phosphate dehydrogenase [NAD(+)], cytoplasmic (Gpd1)
2. Palmitoleyl-CoA + Glycerol 3-phosphate => Coenzyme A + LysoPA(16:1(9Z)/0:0); catalysed by Glycerol-3-phosphate acyltransferase (Gpam), glycerol-3-phosphate acyltransferase
3. LysoPA(16:1(9Z)/0:0) + Docosadienoyl-CoA => Coenzyme A + PA(16:1(9Z)/22:2(13Z,16Z)); catalysed by 1-Acyl-sn-glycerol-3-phosphate acyltransferase (Agpat2)
4. PA(16:1(9Z)/22:2(13Z,16Z)) + Water => DG(16:1(9Z)/22:2(13Z,16Z)/0:0) + Phosphate; catalysed by Phosphatidate phosphatase (Lpin1)
5. DG(16:1(9Z)/22:2(13Z,16Z)/0:0) + Palmitoleyl-CoA => TG(16:1(9Z)/22:2(13Z,16Z)/16:1(9Z)) + Coenzyme A; catalysed by Diacylglycerol O-acyltransferase

## Proteins
Glycerol-3-phosphate dehydrogenase [NAD(+)], cytoplasmic (Gpd1, P13707); Glycerol-3-phosphate dehydrogenase [NAD(+)], cytoplasmic (Gpd1, Q5DTS5); Glycerol-3-phosphate acyltransferase; 1-acyl-sn-glycerol-3-phosphate acyltransferase

## Genes in the diagram
Gpam, Agpat1, Lpin1, Dgat1

## Metabolites
Coenzyme A; DG(16:1(9Z)/22:2(13Z,16Z)/0:0); Dihydroxyacetone phosphate; Docosadienoyl-CoA; Glycerol 3-phosphate; Hydrogen Ion; LysoPA(16:1(9Z)/0:0); NAD; NADH; PA(16:1(9Z)/22:2(13Z,16Z)); Palmitoleyl-CoA; Phosphate; TG(16:1(9Z)/22:2(13Z,16Z)/16:1(9Z)); Water

## References
PMID 3027100, PMID 3755721, PMID 3015943, PMID 1721057, PMID 16682971, PMID 16141072, PMID 9299423, PMID 14656967, PMID 15367102, PMID 11792863, PMID 11138012, PMID 9789033